One subsystem of BbovisT2Bo (maureencarey/paradigm), a genome-scale metabolic model of an organism or community that the file does not name: 8 reactions and 3 genes.
The model file names no subsystems; reactions are grouped by the subsystem or pathway that their identifiers have in BiGG, VMH, KEGG or MetaCyc, so a group may be only a fragment of its pathway.

reaction | equation | compartment | EC | gene rule | PMID
Fatty acid  CoA ligase  octadecanoate | ATP + CoA + Octadecanoate (n-C18:0) => AMP + Diphosphate + Stearoyl-CoA (n-C18:0CoA) | cytosol | 6.2.1.3 | BBOV_III002500-t26_1-p1 | -
Linoleic acid:CoA ligase (AMP-forming) | ATP + CoA + Linoleic acid (all cis C18:2) n-6 => AMP + Linoleic coenzyme A + Diphosphate | cytosol | 6.2.1.3 | BBOV_IV000960-t26_1-p1 | -
Fatty-acid--CoA ligase (octanoate) | ATP + CoA + Octanoate (n-C8:0) => AMP + Octanoyl-CoA (n-C8:0CoA) + Diphosphate | cytosol | 6.2.1.3 | BBOV_III010400-t26_1-p1 | -
Fatty acid  CoA ligase  hexadecenoate | ATP + CoA + Hexadecenoate (n-C16:1) => AMP + Hexadecenoyl-CoA (n-C16:1CoA) + Diphosphate | cytosol | - | BBOV_III002500-t26_1-p1 or BBOV_III010400-t26_1-p1 or BBOV_IV000960-t26_1-p1 | -
Gamma-Linolenic acid:CoA ligase (AMP-forming) | ATP + CoA + Gamma-linolenic acid => AMP + Gamma-linolenoyl-CoA + Diphosphate | cytosol | - | BBOV_IV000960-t26_1-p1 | -
Fatty acid  CoA ligase  hexadecanoate | ATP + CoA + Hexadecanoate (n-C16:0) => AMP + Palmitoyl-CoA (n-C16:0CoA) + Diphosphate | cytosol | 6.2.1.3 | BBOV_III002500-t26_1-p1 or BBOV_III010400-t26_1-p1 or BBOV_IV000960-t26_1-p1 | -
Fatty acid  CoA ligase  octadecenoate | ATP + CoA + Octadecenoate (n-C18:1) => AMP + Octadecenoyl-CoA (n-C18:1CoA) + Diphosphate | cytosol | - | BBOV_III002500-t26_1-p1 or BBOV_III010400-t26_1-p1 or BBOV_IV000960-t26_1-p1 | -
Alpha-Linolenic acid:CoA ligase (AMP-forming) | ATP + CoA + Alpha-Linolenic acid, C18:3, n-3 => AMP + Alpha-Linolenoyl-CoA + Diphosphate | cytosol | 6.2.1.3 | BBOV_IV000960-t26_1-p1 | -

Genes: BBOV_III002500-t26_1-p1, BBOV_IV000960-t26_1-p1, BBOV_III010400-t26_1-p1

Subsystem: Fatty acid activation